Pyruvate metabolism in Lactobacillus helveticus
Subsystem of Lactobacillus helveticus strain Lh 12 (Tjmoutinho/Lactobacillus), a genome-scale metabolic model of Lactobacillus helveticus. It holds 8 reactions and 11 genes.
The model file names no subsystems; reactions are grouped by the subsystem or pathway that their identifiers have in BiGG, VMH, KEGG or MetaCyc, so a group may be only a fragment of its pathway.

reaction | equation | compartment | EC | gene rule | PMID
rxn00146_c: (R)-Lactate:ferricytochrome-c 2-oxidoreductase | 2 Cytochrome c3+ + D-Lactate ⇌ Pyruvate + 2 H+ + 2 Cytochrome c2+ | cytosol | 1.1.2.4 | 1587__SBML_DOT!SBML_DOT__peg_._1809 | -
rxn00500_c: (R)-Lactate:NAD+ oxidoreductase | NAD + D-Lactate ⇌ NADH + Pyruvate + H+ | cytosol | 1.1.1.28 | 1587__SBML_DOT!SBML_DOT__peg_._1809 or 1587__SBML_DOT!SBML_DOT__peg_._1809 | -
rxn00145_c: (S)-Lactate:ferricytochrome-c 2-oxidoreductase | 2 Cytochrome c3+ + L-Lactate ⇌ Pyruvate + 2 H+ + 2 Cytochrome c2+ | cytosol | 1.1.2.3 | 1587__SBML_DOT!SBML_DOT__peg_._1005 or 1587__SBML_DOT!SBML_DOT__peg_._2369 or 1587__SBML_DOT!SBML_DOT__peg_._723 | -
rxn00251_c: phosphate:oxaloacetate carboxy-lyase (adding phosphate;phosphoenolpyruvate-forming) | Phosphate + Oxaloacetate + H+ ⇌ H2O + CO2 + Phosphoenolpyruvate | cytosol | 4.1.1.31 | 1587__SBML_DOT!SBML_DOT__peg_._227 | -
rxn00162_c: oxaloacetate carboxy-lyase (pyruvate-forming) | Oxaloacetate + H+ → CO2 + Pyruvate | cytosol | 1.1.1.38, 1.1.1.40, 4.1.1.112 | 1587__SBML_DOT!SBML_DOT__peg_._1337 | -
rxn00230_c: diphosphate:acetate phosphotransferase | PPi + Acetate ⇌ Phosphate + Acetylphosphate | cytosol | 2.7.2.12 | 1587__SBML_DOT!SBML_DOT__peg_._813 or 1587__SBML_DOT!SBML_DOT__peg_._814 | -
rxn00542_c: (S)-lactate acetaldehyde-lyase (formate-forming) | L-Lactate ⇌ Formate + Acetaldehyde | cytosol | 4.1.2.36 | 1587__SBML_DOT!SBML_DOT__peg_._41 or 1587__SBML_DOT!SBML_DOT__peg_._42 or 1587__SBML_DOT!SBML_DOT__peg_._785 | -
rxn00149_c: Pyruvaldehyde:NAD+ oxidoreductase | H2O + NAD + 2-Oxopropanal → NADH + Pyruvate + 2 H+ | cytosol | 1.2.1.22, 1.2.1.23, 1.2.1.3 | - | -

Genes: 1587__SBML_DOT!SBML_DOT__peg_._1809, 1587__SBML_DOT!SBML_DOT__peg_._227, 1587__SBML_DOT!SBML_DOT__peg_._1337, 1587__SBML_DOT!SBML_DOT__peg_._1005, 1587__SBML_DOT!SBML_DOT__peg_._2369, 1587__SBML_DOT!SBML_DOT__peg_._723, 1587__SBML_DOT!SBML_DOT__peg_._813, 1587__SBML_DOT!SBML_DOT__peg_._814, 1587__SBML_DOT!SBML_DOT__peg_._41, 1587__SBML_DOT!SBML_DOT__peg_._42, 1587__SBML_DOT!SBML_DOT__peg_._785